Pathway: Microbial metabolism in diverse environments - Methylomonas methanica (part 1 of 2)
KEGG pathway mmt01120
Organism: Methylomonas methanica (Prokaryotes > Bacteria > other Gammaproteobacteria > Methylomonas)
Projected from a reference pathway through KEGG orthologs, so not all of it need apply to this organism.
Class: Pathway map

## Pentose phosphate pathway (Pentose phosphate cycle) (module M00004, complete in this genome)
1) beta-D-Glucose 6-phosphate <=> D-Glucono-1,5-lactone 6-phosphate. beta-D-Glucose 6-phosphate + NADP+ <=> D-Glucono-1,5-lactone 6-phosphate + NADPH + H+ (R02736, EC 1.1.1.363, 1.1.1.49). Catalysed by glucose-6-phosphate 1-dehydrogenase: Metme_0553, Metme_0649, Metme_0813, Metme_2910. Alternatively: beta-D-Glucose 6-phosphate + NAD+ <=> D-Glucono-1,5-lactone 6-phosphate + NADH + H+ (R10907, EC 1.1.1.363). Catalysed by glucose-6-phosphate 1-dehydrogenase: Metme_0553, Metme_0649, Metme_0813, Metme_2910.
2) D-Glucono-1,5-lactone 6-phosphate <=> 6-Phospho-D-gluconate. D-Glucono-1,5-lactone 6-phosphate + H2O <=> 6-Phospho-D-gluconate (R02035, EC 3.1.1.31). Catalysed by 6-phosphogluconolactonase: Metme_2911; 6-phosphogluconolactonase: Metme_0183.
3) 6-Phospho-D-gluconate <=> D-Ribulose 5-phosphate. 6-Phospho-D-gluconate + NADP+ <=> D-Ribulose 5-phosphate + CO2 + NADPH + H+ (R01528, EC 1.1.1.44). Catalysed by 6-phosphogluconate dehydrogenase: Metme_0651, Metme_2919. Alternatively: 6-Phospho-D-gluconate + NAD+ <=> D-Ribulose 5-phosphate + CO2 + NADH + H+ (R10221, EC 1.1.1.343). Catalysed by 6-phosphogluconate dehydrogenase: Metme_0651, Metme_2919.
4) D-Ribulose 5-phosphate <=> D-Xylulose 5-phosphate (R01529, EC 5.1.3.1). Catalysed by ribulose-phosphate 3-epimerase: Metme_2926.
5) From the product of step 3: D-Ribulose 5-phosphate <=> D-Ribose 5-phosphate. D-Ribose 5-phosphate <=> D-Ribulose 5-phosphate (R01056, EC 5.3.1.6). Catalysed by ribose 5-phosphate isomerase A: Metme_1134, Metme_2563.
6) D-Ribose 5-phosphate + D-Xylulose 5-phosphate <=> Sedoheptulose 7-phosphate + D-Glyceraldehyde 3-phosphate. Sedoheptulose 7-phosphate + D-Glyceraldehyde 3-phosphate <=> D-Ribose 5-phosphate + D-Xylulose 5-phosphate (R01641, EC 2.2.1.1). Catalysed by transketolase: Metme_0743, Metme_4078.
7) Sedoheptulose 7-phosphate + D-Glyceraldehyde 3-phosphate <=> D-Erythrose 4-phosphate + D-Fructose 6-phosphate (R08575, EC 2.2.1.2). Catalysed by transaldolase: Metme_4076.
8) D-Erythrose 4-phosphate + D-Xylulose 5-phosphate <=> D-Fructose 6-phosphate + D-Glyceraldehyde 3-phosphate. D-Fructose 6-phosphate + D-Glyceraldehyde 3-phosphate <=> D-Erythrose 4-phosphate + D-Xylulose 5-phosphate (R01067, EC 2.2.1.1). Catalysed by transketolase: Metme_0743, Metme_4078.
9) D-Fructose 6-phosphate <=> alpha-D-Glucose 6-phosphate. alpha-D-Glucose 6-phosphate <=> D-Fructose 6-phosphate (R13199, EC 5.3.1.9). Catalysed by glucose-6-phosphate isomerase: Metme_0451, Metme_0650.
10) alpha-D-Glucose 6-phosphate <=> beta-D-Glucose 6-phosphate (R02739, EC 5.1.3.15, 5.3.1.9). Catalysed by glucose-6-phosphate 1-epimerase: Metme_4466; glucose-6-phosphate isomerase: Metme_0451, Metme_0650.

## Entner-Doudoroff pathway, glucose-6P => glyceraldehyde-3P + pyruvate (module M00008, complete in this genome)
1) beta-D-Glucose 6-phosphate <=> D-Glucono-1,5-lactone 6-phosphate. Reaction R02736 (Metme_0553, Metme_0649, Metme_0813, Metme_2910), as in step 1 of module M00004.
2) D-Glucono-1,5-lactone 6-phosphate <=> 6-Phospho-D-gluconate. Reaction R02035 (Metme_2911, Metme_0183), as in step 2 of module M00004.
3) 6-Phospho-D-gluconate <=> 2-Dehydro-3-deoxy-6-phospho-D-gluconate. 6-Phospho-D-gluconate <=> 2-Dehydro-3-deoxy-6-phospho-D-gluconate + H2O (R02036, EC 4.2.1.12). Catalysed by phosphogluconate dehydratase: Metme_2913.
4) 2-Dehydro-3-deoxy-6-phospho-D-gluconate <=> D-Glyceraldehyde 3-phosphate + Pyruvate (R05605, EC 4.1.2.14). Catalysed by 2-dehydro-3-deoxyphosphogluconate aldolase / (4S)-4-hydroxy-2-oxoglutarate aldolase: Metme_2914.

## Assimilatory sulfate reduction, sulfate => H2S (module M00176, complete in this genome)
1) Sulfate <=> Adenylyl sulfate. ATP + Sulfate <=> Diphosphate + Adenylyl sulfate (R00529, EC 2.7.7.4). Catalysed by sulfate adenylyltransferase subunit 1: Metme_0519; sulfate adenylyltransferase subunit 2: Metme_0520.
2) Adenylyl sulfate <=> 3'-Phosphoadenylyl sulfate. ATP + Adenylyl sulfate <=> ADP + 3'-Phosphoadenylyl sulfate (R00509, EC 2.7.1.25). Catalysed by adenylylsulfate kinase: Metme_3909.
3) 3'-Phosphoadenylyl sulfate <=> Sulfite. Thioredoxin + 3'-Phosphoadenylyl sulfate <=> Thioredoxin disulfide + Sulfite + Adenosine 3',5'-bisphosphate (R02021, EC 1.8.4.8). Catalysed by phosphoadenosine phosphosulfate reductase: Metme_3187.
4) Sulfite <=> Hydrogen sulfide. Hydrogen sulfide + 3 NADP+ + 3 H2O <=> Sulfite + 3 NADPH + 3 H+ (R00858, EC 1.8.1.2). Catalysed by sulfite reductase (NADPH) flavoprotein alpha-component: Metme_1629; sulfite reductase (NADPH) hemoprotein beta-component: Metme_0277.

## Pentose phosphate pathway, archaea, fructose-6P => ribose-5P (module M00580, complete in this genome)
1) D-Fructose 6-phosphate <=> D-arabino-Hex-3-ulose 6-phosphate. D-arabino-Hex-3-ulose 6-phosphate <=> D-Fructose 6-phosphate (R05339, EC 5.3.1.27). Catalysed by 6-phospho-3-hexuloisomerase: Metme_4079.
2) D-arabino-Hex-3-ulose 6-phosphate <=> D-Ribulose 5-phosphate. D-Ribulose 5-phosphate + Formaldehyde <=> D-arabino-Hex-3-ulose 6-phosphate (R05338, EC 4.1.2.43). Catalysed by 3-hexulose-6-phosphate synthase: Metme_0742, Metme_4080.
3) D-Ribulose 5-phosphate <=> D-Ribose 5-phosphate. Reaction R01056 (Metme_1134, Metme_2563), as in step 5 of module M00004.

## Methane oxidation, methanotroph, methane => formaldehyde (module M00174, complete in this genome)
1) Methane <=> Methanol. Methane + Oxygen + NADH + H+ <=> Methanol + NAD+ + H2O (R01142, EC 1.14.13.25). Catalysed by methane monooxygenase component A alpha chain: Metme_1649; methane monooxygenase component A beta chain: Metme_1650; methane monooxygenase component A gamma chain: Metme_1652; methane monooxygenase regulatory protein B: Metme_1651; methane monooxygenase component C: Metme_1654; methane monooxygenase component D: Metme_1653. Alternatively: Methane + Hydroquinone + Oxygen <=> Methanol + Quinone + H2O (R09518, EC 1.14.18.3). Catalysed by methane monooxygenase subunit A: Metme_0304; methane/ammonia monooxygenase subunit B: Metme_0305; methane/ammonia monooxygenase subunit C: Metme_0303.
2) Methanol <=> Formaldehyde. Methanol + 2 Ferricytochrome cL <=> Formaldehyde + 2 Ferrocytochrome cL + 2 H+ (R01146, EC 1.1.2.10, 1.1.2.7). Catalysed by methanol dehydrogenase (cytochrome c) subunit 1: Metme_4317; methanol dehydrogenase (cytochrome c) subunit 2: Metme_4320; lanthanide-dependent methanol dehydrogenase: Metme_1518.

## Phosphate acetyltransferase-acetate kinase pathway, acetyl-CoA => acetate (module M00579, complete in this genome)
1) Acetyl-CoA <=> Acetyl phosphate. Acetyl-CoA + Orthophosphate <=> CoA + Acetyl phosphate (R00230, EC 2.3.1.8). Catalysed by phosphate acetyltransferase: Metme_2766.
2) Acetyl phosphate <=> Acetate. ATP + Acetate <=> ADP + Acetyl phosphate (R00315, EC 2.7.2.1). Catalysed by acetate kinase: Metme_2768.

## CAM (Crassulacean acid metabolism), dark (module M00168, complete in this genome)
1) Phosphoenolpyruvate + CO2 <=> Oxaloacetate. Orthophosphate + Oxaloacetate <=> H2O + Phosphoenolpyruvate + CO2 (R00345, EC 4.1.1.31). Catalysed by phosphoenolpyruvate carboxylase: Metme_3258.
2) Oxaloacetate <=> (S)-Malate. (S)-Malate + NAD+ <=> Oxaloacetate + NADH + H+ (R00342, EC 1.1.1.37). Catalysed by malate dehydrogenase: Metme_2714.

## Reductive citrate cycle (Arnon-Buchanan cycle) (module M00173, partly present)
1) Acetyl-CoA <=> Pyruvate. 2 Reduced ferredoxin + Acetyl-CoA + CO2 + 2 H+ <=> 2 Oxidized ferredoxin + Pyruvate + CoA (R01196, EC 1.2.7.1). Catalysed by pyruvate-ferredoxin/flavodoxin oxidoreductase: Metme_2776. Alternatively: Pyruvate + CoA + Oxidized flavodoxin <=> Acetyl-CoA + CO2 + Reduced flavodoxin (R10866, EC 1.2.8.1). Catalysed by pyruvate-ferredoxin/flavodoxin oxidoreductase: Metme_2776.
2) Pyruvate <=> Phosphoenolpyruvate. ATP + Pyruvate + H2O <=> AMP + Phosphoenolpyruvate + Orthophosphate (R00199, EC 2.7.9.2). Catalysed by pyruvate, water dikinase: Metme_3072. Alternatively: ATP + Pyruvate + Orthophosphate <=> AMP + Phosphoenolpyruvate + Diphosphate (R00206, EC 2.7.9.1). Catalysed by pyruvate, orthophosphate dikinase: Metme_2200.
3) Phosphoenolpyruvate <=> Oxaloacetate. Reaction R00345 (Metme_3258), as in step 1 of module M00168.
4) Oxaloacetate <=> (S)-Malate. Reaction R00342 (Metme_2714), as in step 2 of module M00168.
5) (S)-Malate <=> Fumarate. (S)-Malate <=> Fumarate + H2O (R01082, EC 4.2.1.2). Catalysed by fumarate hydratase, class I: Metme_4526.
6) Fumarate <=> Succinate. Quinone + Succinate <=> Hydroquinone + Fumarate (R02164, EC 1.3.5.1). Catalysed by succinate dehydrogenase flavoprotein subunit: Metme_2141; succinate dehydrogenase iron-sulfur subunit: Metme_2142; succinate dehydrogenase cytochrome b subunit: Metme_2139; succinate dehydrogenase membrane anchor subunit: Metme_2140.
7) Succinate <=> Succinyl-CoA. ATP + Succinate + CoA <=> ADP + Orthophosphate + Succinyl-CoA (R00405, EC 6.2.1.5). Catalysed by succinyl-CoA synthetase alpha subunit: Metme_0541; succinyl-CoA synthetase beta subunit: Metme_0542.
8) Succinyl-CoA <=> 2-Oxoglutarate. Reaction R01197. No gene is listed for this step.
9) 2-Oxoglutarate <=> Isocitrate. Isocitrate + NADP+ <=> 2-Oxoglutarate + CO2 + NADPH + H+ (R00267, EC 1.1.1.42). Catalysed by isocitrate dehydrogenase: Metme_4271.
10) Isocitrate <=> cis-Aconitate. Isocitrate <=> cis-Aconitate + H2O (R01900, EC 4.2.1.3). Catalysed by aconitate hydratase 2 / 2-methylisocitrate dehydratase: Metme_2548.
11) cis-Aconitate <=> Citrate. Citrate <=> cis-Aconitate + H2O (R01325, EC 4.2.1.3). Catalysed by aconitate hydratase 2 / 2-methylisocitrate dehydratase: Metme_2548.
12) Citrate <=> (3S)-Citryl-CoA. Reaction R01322. No gene is listed for this step.
13) (3S)-Citryl-CoA <=> Oxaloacetate + Acetyl-CoA. Reaction R00354. No gene is listed for this step.

## Reductive pentose phosphate cycle (Calvin cycle) (module M00165, partly present)
1) CO2 + D-Ribulose 1,5-bisphosphate <=> 3-Phospho-D-glycerate. Reaction R00024. No gene is listed for this step.
2) 3-Phospho-D-glycerate <=> 3-Phospho-D-glyceroyl phosphate. ATP + 3-Phospho-D-glycerate <=> ADP + 3-Phospho-D-glyceroyl phosphate (R01512, EC 2.7.2.3). Catalysed by phosphoglycerate kinase: Metme_0826.
3) 3-Phospho-D-glyceroyl phosphate <=> D-Glyceraldehyde 3-phosphate. D-Glyceraldehyde 3-phosphate + Orthophosphate + NAD+ <=> 3-Phospho-D-glyceroyl phosphate + NADH + H+ (R01061, EC 1.2.1.12). Catalysed by glyceraldehyde 3-phosphate dehydrogenase (phosphorylating): Metme_0765, Metme_3735.
4) D-Glyceraldehyde 3-phosphate <=> Glycerone phosphate (R01015, EC 5.3.1.1). Catalysed by triosephosphate isomerase (TIM): Metme_3290.
5) D-Glyceraldehyde 3-phosphate + Glycerone phosphate <=> D-Fructose 1,6-bisphosphate. D-Fructose 1,6-bisphosphate <=> Glycerone phosphate + D-Glyceraldehyde 3-phosphate (R01068, EC 4.1.2.13). Catalysed by fructose-bisphosphate aldolase, class II: Metme_0470, Metme_4075.
6) D-Fructose 1,6-bisphosphate <=> D-Fructose 6-phosphate. D-Fructose 1,6-bisphosphate + H2O <=> D-Fructose 6-phosphate + Orthophosphate (R00762, EC 3.1.3.11). Catalysed by fructose-1,6-bisphosphatase I: Metme_1305.
7) D-Fructose 6-phosphate + D-Glyceraldehyde 3-phosphate <=> D-Erythrose 4-phosphate + D-Xylulose 5-phosphate. Reaction R01067 (Metme_0743, Metme_4078), as in step 8 of module M00004.
8) D-Erythrose 4-phosphate + Glycerone phosphate <=> Sedoheptulose 1,7-bisphosphate. Sedoheptulose 1,7-bisphosphate <=> Glycerone phosphate + D-Erythrose 4-phosphate (R01829, EC 4.1.2.13). Catalysed by fructose-bisphosphate aldolase, class II: Metme_0470, Metme_4075.
9) From the product of step 7: D-Erythrose 4-phosphate + D-Fructose 6-phosphate <=> Sedoheptulose 7-phosphate + D-Glyceraldehyde 3-phosphate. Reaction R08575 (Metme_4076), as in step 7 of module M00004.
10) From the product of step 8: Sedoheptulose 1,7-bisphosphate <=> Sedoheptulose 7-phosphate. Reaction R01845. No gene is listed for this step.
11) Sedoheptulose 7-phosphate + D-Glyceraldehyde 3-phosphate <=> D-Ribose 5-phosphate + D-Xylulose 5-phosphate. Reaction R01641 (Metme_0743, Metme_4078), as in step 6 of module M00004.
12) D-Ribose 5-phosphate <=> D-Ribulose 5-phosphate. Reaction R01056 (Metme_1134, Metme_2563), as in step 5 of module M00004.
13) From the product of step 11: D-Xylulose 5-phosphate <=> D-Ribulose 5-phosphate. Reaction R01529 (Metme_2926), as in step 4 of module M00004.
14) D-Ribulose 5-phosphate <=> D-Ribulose 1,5-bisphosphate. Reaction R01523. No gene is listed for this step.

## Formaldehyde assimilation, serine pathway (module M00346, partly present)
1) Glycine <=> L-Serine. 5,10-Methylenetetrahydrofolate + Glycine + H2O <=> Tetrahydrofolate + L-Serine (R00945, EC 2.1.2.1). Catalysed by glycine hydroxymethyltransferase: Metme_2717.
2) L-Serine <=> Hydroxypyruvate. L-Serine + Glyoxylate <=> Hydroxypyruvate + Glycine (R00588, EC 2.6.1.45). Catalysed by alanine-glyoxylate transaminase / serine-glyoxylate transaminase / serine-pyruvate transaminase: Metme_2697.
3) Hydroxypyruvate <=> D-Glycerate. Reaction R01388. No gene is listed for this step.
4) D-Glycerate <=> 2-Phospho-D-glycerate. D-Glycerate + ATP <=> 2-Phospho-D-glycerate + ADP (R08572, EC 2.7.1.165). Catalysed by glycerate 2-kinase: Metme_2716.
5) 2-Phospho-D-glycerate <=> Phosphoenolpyruvate. 2-Phospho-D-glycerate <=> Phosphoenolpyruvate + H2O (R00658, EC 4.2.1.11). Catalysed by enolase 1/2/3: Metme_3409.
6) Phosphoenolpyruvate <=> Oxaloacetate. Reaction R00345 (Metme_3258), as in step 1 of module M00168.
7) Oxaloacetate <=> (S)-Malate. Reaction R00342 (Metme_2714), as in step 2 of module M00168.
8) (S)-Malate <=> L-Malyl-CoA. ATP + (S)-Malate + CoA <=> ADP + Orthophosphate + L-Malyl-CoA (R01256, EC 6.2.1.9). Catalysed by malate-CoA ligase subunit alpha: Metme_2693; malate-CoA ligase subunit beta: Metme_2694.
9) L-Malyl-CoA <=> Glyoxylate. L-Malyl-CoA <=> Acetyl-CoA + Glyoxylate (R00473, EC 4.1.3.24). Catalysed by malyl-CoA/(S)-citramalyl-CoA lyase: Metme_2695.
10) Glyoxylate <=> Glycine. Reaction R00588 (Metme_2697), as in step 2 of module M00346.

## Assimilatory nitrate reduction, nitrate => ammonia (module M00531, partly present)
1) Nitrate <=> Nitrite. Nitrite + Acceptor + H2O <=> Nitrate + Reduced acceptor (R00798, EC 1.7.99.-). Catalysed by assimilatory nitrate reductase catalytic subunit: Metme_3417.
2) Nitrite <=> Ammonia. Ammonia + 3 NAD+ + 2 H2O <=> Nitrite + 3 NADH + 3 H+ (R00787, EC 1.7.1.15, 1.7.1.4). Catalysed by nitrite reductase (NADH) large subunit: Metme_3436; nitrite reductase (NADH) small subunit: Metme_3437; nitrite reductase [NAD(P)H] large subunit: Metme_3418. Alternatively: Ammonia + 3 NADP+ + 2 H2O <=> Nitrite + 3 NADPH + 3 H+ (R00789, EC 1.7.1.4). Catalysed by nitrite reductase [NAD(P)H] large subunit: Metme_3418.

## Further reactions
- Acetyl-CoA <=> Malonyl-CoA. ATP + Acetyl-CoA + HCO3- <=> ADP + Orthophosphate + Malonyl-CoA (R00742, EC 6.4.1.2). Catalysed by acetyl-CoA carboxylase, biotin carboxylase subunit: Metme_1744; acetyl-CoA carboxylase carboxyl transferase subunit alpha: Metme_3400; acetyl-CoA carboxylase carboxyl transferase subunit beta: Metme_0607; acetyl-CoA carboxylase biotin carboxyl carrier protein: Metme_1743.
- Propenoyl-CoA <=> Propanoyl-CoA. Propanoyl-CoA + NADP+ <=> Propenoyl-CoA + NADPH + H+ (R00919, EC 1.3.1.-). Catalysed by acrylyl-CoA reductase (NADPH): Metme_4564.
- Propanoyl-CoA <=> L-erythro-3-Methylmalyl-CoA. Propanoyl-CoA + Glyoxylate <=> L-erythro-3-Methylmalyl-CoA (R00934, EC 4.1.3.24). Catalysed by malyl-CoA/(S)-citramalyl-CoA lyase: Metme_2695.
- (3S)-Citramalyl-CoA <=> Acetyl-CoA + Pyruvate (R00237, EC 4.1.3.25). Catalysed by malyl-CoA/(S)-citramalyl-CoA lyase: Metme_2695.
- 2-Hydroxymuconate <=> gamma-Oxalocrotonate (R03966, EC 5.3.2.6). Catalysed by 4-oxalocrotonate tautomerase: Metme_2458, Metme_3572.
- 2-Hydroxy-5-methyl-cis,cis-muconate <=> 2-Oxo-5-methyl-cis-muconate (R05389, EC 5.3.2.6). Catalysed by 4-oxalocrotonate tautomerase: Metme_2458, Metme_3572.
- Oxaloacetate + Acetyl-CoA <=> Citrate. Citrate + CoA <=> Acetyl-CoA + H2O + Oxaloacetate (R00351, EC 2.3.3.1). Catalysed by citrate synthase: Metme_0307, Metme_2137.
- Isocitrate <=> Oxalosuccinate. Isocitrate + NADP+ <=> Oxalosuccinate + NADPH + H+ (R01899, EC 1.1.1.42). Catalysed by isocitrate dehydrogenase: Metme_4271.
- Oxalosuccinate <=> 2-Oxoglutarate. Oxalosuccinate <=> 2-Oxoglutarate + CO2 (R00268, EC 1.1.1.42). Catalysed by isocitrate dehydrogenase: Metme_4271.
- 2-Oxoglutarate <=> L-Glutamate. L-Glutamate + NADP+ + H2O <=> 2-Oxoglutarate + Ammonia + NADPH + H+ (R00248, EC 1.4.1.13). Catalysed by glutamate synthase (NADPH) large chain: Metme_1630.
- 5-Oxopentanoate <=> Glutarate. 5-Oxopentanoate + NAD+ + H2O <=> Glutarate + NADH + H+ (R02401, EC 1.2.1.20). Catalysed by succinate-semialdehyde dehydrogenase / glutarate-semialdehyde dehydrogenase: Metme_3693.
- trans-Cinnamate <=> cis-3-(3-Carboxyethenyl)-3,5-cyclohexadiene-1,2-diol. trans-Cinnamate + Oxygen + NADH + H+ <=> cis-3-(3-Carboxyethenyl)-3,5-cyclohexadiene-1,2-diol + NAD+ (R06783, EC 1.14.12.19). Catalysed by 3-phenylpropionate/trans-cinnamate dioxygenase ferredoxin component: Metme_1234.
- CO2 <=> Formylmethanofuran. Formylmethanofuran + 2 Oxidized ferredoxin + H2O <=> Methanofuran + 2 Reduced ferredoxin + CO2 + 2 H+ (R03015, EC 1.2.7.12). Catalysed by formylmethanofuran dehydrogenase subunit A: Metme_0669; formylmethanofuran dehydrogenase subunit B: Metme_0670; formylmethanofuran dehydrogenase subunit C: Metme_0667.
- Formylmethanofuran <=> 5-Formyl-5,6,7,8-tetrahydromethanopterin. Formylmethanofuran + 5,6,7,8-Tetrahydromethanopterin <=> Methanofuran + 5-Formyl-5,6,7,8-tetrahydromethanopterin (R03390, EC 2.3.1.101). Catalysed by formylmethanofuran--tetrahydromethanopterin N-formyltransferase: Metme_0668.
- 5-Formyl-5,6,7,8-tetrahydromethanopterin <=> 5,10-Methenyltetrahydromethanopterin. 5,10-Methenyltetrahydromethanopterin + H2O <=> 5-Formyl-5,6,7,8-tetrahydromethanopterin + H+ (R03464, EC 3.5.4.27). Catalysed by methenyltetrahydromethanopterin cyclohydrolase: Metme_2265.
- Acetate <=> Acetyl-CoA. ATP + Acetate + CoA <=> AMP + Diphosphate + Acetyl-CoA (R00235, EC 6.2.1.1). Catalysed by acetyl-CoA synthetase: Metme_2399.
- Formate + Tetrahydrofolate <=> 10-Formyltetrahydrofolate. Tetrahydrofolate + Formate + ATP <=> ADP + Orthophosphate + 10-Formyltetrahydrofolate (R00943, EC 6.3.4.3). Catalysed by formate--tetrahydrofolate ligase: Metme_2184, Metme_3115.
- 5,10-Methenyltetrahydrofolate <=> 5,10-Methylenetetrahydrofolate. 5,10-Methylenetetrahydrofolate + NADP+ <=> 5,10-Methenyltetrahydrofolate + NADPH (R01220, EC 1.5.1.5). Catalysed by methylenetetrahydrofolate/methylenetetrahydromethanopterin dehydrogenase (NADP+): Metme_2715.
- (2R)-3-Sulfolactate <=> 3-Sulfopyruvate. (2R)-3-Sulfolactate + NAD+ <=> 3-Sulfopyruvate + NADH + H+ (R07136, EC 1.1.1.37). Catalysed by malate dehydrogenase: Metme_2714.
- L-Aspartate <=> 4-Phospho-L-aspartate. ATP + L-Aspartate <=> ADP + 4-Phospho-L-aspartate (R00480, EC 2.7.2.4). Catalysed by aspartate kinase: Metme_0764.
- 4-Phospho-L-aspartate <=> L-Aspartate 4-semialdehyde. L-Aspartate 4-semialdehyde + Orthophosphate + NADP+ <=> 4-Phospho-L-aspartate + NADPH + H+ (R02291, EC 1.2.1.11). Catalysed by aspartate-semialdehyde dehydrogenase: Metme_4023.
- Ammonia <=> Hydroxylamine. Ammonia + Oxygen + Ubiquinol <=> Hydroxylamine + H2O + Ubiquinone (R00148, EC 1.14.99.39). Catalysed by methane/ammonia monooxygenase subunit B: Metme_0305; methane/ammonia monooxygenase subunit C: Metme_0303.
